Starch and sucrose metabolism in Thermobifida fusca (strain YX)
Subsystem of Path2Models BMID000000141167, a genome-scale metabolic model of Thermobifida fusca (strain YX). It holds 28 reactions and 38 genes.
The model assigns no subsystems; reactions are grouped by the KEGG pathway of their KEGG reaction, so a group may be only a fragment of its pathway. Arrows are two-way because the pipeline did not curate directions.

1. alpha-D-Glucose 6-phosphate ketol-isomerase, EC 5.3.1.9
   beta-D-fructofuranose 6-phosphate(2-) <=> alpha-D-glucose 6-phosphate(2-)  (intracellular)
   Genes: TFU_RS09865 [Tfu_2004] or MetaCyc_GI42_2009_MONOMER
   KEGG R02740

2. ATP:alpha-D-glucose 6-phosphotransferase, EC 2.7.1.1, 2.7.1.2
   H(+) + alpha-D-glucose 6-phosphate(2-) + ADP <=> ATP + alpha-D-glucose  (intracellular)
   Genes: TFU_RS01360 [Tfu_0273] or TFU_RS05160 [Tfu_1033] or ppgK [Tfu_1811]
   KEGG R01786

3. sucrose alpha-glucohydrolase, EC 3.2.1.20, 3.2.1.21, 3.2.1.22, 3.2.1.26, 3.2.1.48
   sucrose + H2O <=> beta-D-fructofuranose + alpha-D-glucose  (intracellular)
   Genes: TFU_RS04145 [Tfu_0833]
   KEGG R00802, R06088

4. D-Glucoside glucohydrolase, EC 3.2.1.21
   H2O + D-glucoside <=> a primary alcohol + alpha-D-glucose  (intracellular)
   Genes: TFU_RS04670 [Tfu_0937] or TFU_RS07920 [Tfu_1607] or TFU_RS08030 [Tfu_1629]
   KEGG R03527

5. maltose glucohydrolase, EC 3.2.1.20
   maltose + H2O <=> 2 alpha-D-glucose  (intracellular)
   Genes: TFU_RS04145 [Tfu_0833] or malQ [Tfu_2205]
   KEGG R00028, R06084

6. alpha-D-Glucose 6-phosphate phosphohydrolase, EC 3.1.3.9
   H2O + alpha-D-glucose 6-phosphate(2-) <=> phosphate + alpha-D-glucose  (intracellular)
   Genes: TFU_RS01360 [Tfu_0273] or TFU_RS05160 [Tfu_1033] or ppgK [Tfu_1811]
   KEGG R01788

7. ATP:D-fructose 6-phosphotransferase, EC 2.7.1.1, 2.7.1.4
   H(+) + ADP + beta-D-fructofuranose 6-phosphate(2-) <=> beta-D-fructofuranose + ATP  (intracellular)
   Genes: TFU_RS04625 [Tfu_0928] or MetaCyc_GI42_946_MONOMER
   KEGG R00760, R00867

8. UDPglucose:D-glucose-6-phosphate 1-alpha-D-glucosyltransferase, EC 2.4.1.15
   H(+) + UDP + alpha,alpha-trehalose 6-phosphate(2-) <=> alpha-D-glucose 6-phosphate(2-) + UDP-D-glucose(2-)  (intracellular)
   Genes: TFU_RS01125 [Tfu_0225] or MetaCyc_GI42_232_MONOMER
   KEGG R02737, R06226

9. alpha-D-Glucose 1-phosphate 1,6-phosphomutase, EC 5.4.2.10, 5.4.2.2, 5.4.2.5, 5.4.2.6, 5.4.2.8
   alpha-D-glucose 6-phosphate(2-) <=> alpha-D-glucose 1-phosphate(2-)  (intracellular)
   Genes: MetaCyc_GI42_2539_MONOMER
   KEGG R00959

10. UTP:alpha-D-glucose-1-phosphate uridylyltransferase, EC 2.7.7.9
   H(+) + diphosphate(3-) + UDP-D-glucose(2-) <=> H(+) + UTP (3-) + alpha-D-glucose 1-phosphate(2-)  (intracellular)
   Genes: galU [Tfu_0373] or MetaCyc_GI42_381_MONOMER
   KEGG R00289

11. 1,4-alpha-D-Glucan:orthophosphate alpha-D-glucosyltransferase, EC 2.4.1.1
   linear maltodextrin + alpha-D-glucose 1-phosphate(2-) <=> starch + phosphate  (intracellular)
   Genes: glgP [Tfu_0586]
   KEGG R02111, R06185

12. 1,4-alpha-D-Glucan:1,4-alpha-D-glucan 6-alpha-D-(1,4-alpha-D-glucano)-transferase, EC 2.4.1.18
   linear maltodextrin <=> starch  (intracellular)
   Genes: glgB [Tfu_0582]
   KEGG R02110, R06186

13. 1,4-alpha-D-Glucan glucanohydrolase, EC 3.2.1.1
   starch <=> starch + H2O  (intracellular)
   Genes: treS [Tfu_0584] or TFU_RS04920 [Tfu_0985]
   KEGG R02108, R06209

14. R09995
   alpha,alpha-trehalose <=> starch  (intracellular)
   Genes: glgX [Tfu_1891]
   KEGG R09995

15. CTP:alpha-D-glucose-1-phosphate cytidylyltransferase, EC 2.7.7.33
   H(+) + diphosphate(3-) + CDP-D-glucose(2-) <=> H(+) + CTP(3-) + alpha-D-glucose 1-phosphate(2-)  (intracellular)
   KEGG R00956

16. UDP-glucose:NAD+ 6-oxidoreductase, EC 1.1.1.22
   H2O + UDP-D-glucose(2-) + 2 NAD(+) <=> 3 H(+) + 2 NADH(2-) + UDP-alpha-D-glucuronate(3-)  (intracellular)
   Genes: TFU_RS12645 [Tfu_2544] or MetaCyc_GI42_2558_MONOMER or MetaCyc_GI42_2573_MONOMER
   KEGG R00286

17. Trehalose-6-phosphate phosphohydrolase, EC 3.1.3.12
   H2O + alpha,alpha-trehalose 6-phosphate(2-) <=> alpha,alpha-trehalose + phosphate  (intracellular)
   Genes: otsB [Tfu_0224] or MetaCyc_GI42_231_MONOMER
   KEGG R02778, R06228

18. R02780, EC 2.7.1.69
   2 H(+) + alpha,alpha-trehalose 6-phosphate(2-) + Protein histidine <=> alpha,alpha-trehalose + Protein N(pi)-phospho-L-histidine  (intracellular)
   Genes: TFU_RS12375 [Tfu_2489]
   KEGG R02780, R06229

19. Protein-N(pai)-phosphohistidine:sugar N(pai)-phosphotransferase, EC 2.7.1.69
   2 H(+) + maltose 6'-phosphate(2-) + Protein histidine <=> maltose + Protein N(pi)-phospho-L-histidine  (intracellular)
   Genes: TFU_RS12375 [Tfu_2489]
   KEGG R04111, R06236

20. 1,4-alpha-D-Glucan:1,4-alpha-D-glucan 4-alpha-D-glycosyltransferase, EC 2.4.1.25
   maltose <=> D-glucopyranose + linear maltodextrin  (intracellular)
   Genes: malQ [Tfu_2205] or TFU_RS04145 [Tfu_0833]
   KEGG R05196, R06069

21. alpha-maltose 1-phosphate:(1->4)-alpha-D-glucan 4-alpha-D-maltosyltransferase, EC 2.4.99.16
   linear maltodextrin + phosphate <=> alpha-maltose 1-phosphate + linear maltodextrin  (intracellular)
   Genes: TFU_RS02920 [Tfu_0585]
   KEGG R09994

22. ATP:alpha-maltose 1-phosphotransferase, EC 2.7.1.175
   H(+) + alpha-maltose 1-phosphate + ADP <=> maltose + ATP  (intracellular)
   Genes: TFU_RS02910 [Tfu_0583]
   KEGG R09945

23. Maltose alpha-D-glucosylmutase, EC 5.4.99.16, 5.4.99.6
   alpha,alpha-trehalose <=> maltose  (intracellular)
   Genes: treS [Tfu_0584]
   KEGG R01557, R06218

24. beta-D-Glucose 1-phosphate 1,6-phosphomutase, EC 5.4.2.6
   beta-D-glucose 1-phosphate(2-) <=> beta-D-glucose 6-phosphate(2-)  (intracellular)
   KEGG R02728

25. 1,4-beta-D-Glucan glucohydrolase, EC 3.2.1.21
   H2O + Cellulose <=> beta-D-glucose + Cellulose  (intracellular)
   Genes: TFU_RS04670 [Tfu_0937] or TFU_RS07920 [Tfu_1607] or TFU_RS08030 [Tfu_1629]
   KEGG R02887, R06077

26. cellobiose glucohydrolase, EC 3.2.1.21
   H2O + cellobiose <=> 2 beta-D-glucose  (intracellular)
   Genes: TFU_RS04670 [Tfu_0937] or TFU_RS07920 [Tfu_1607] or TFU_RS08030 [Tfu_1629]
   KEGG R00026

27. 1,4-(1,3;1,4)-beta-D-Glucan 4-glucanohydrolase, EC 3.2.1.4, 3.2.1.91
   H2O + Cellulose <=> cellobiose + Cellulose  (intracellular)
   Genes: TFU_RS04490 [Tfu_0901] or TFU_RS05365 [Tfu_1074] or TFU_RS08020 [Tfu_1627] or TFU_RS10760 [Tfu_2176] or TFU_RS13505 [Tfu_2712] or TFU_RS03095 [Tfu_0620] or TFU_RS09640 [Tfu_1959]
   KEGG R02886

28. D-xylose xylohydrolase, EC 3.2.1.37
   H2O + 1,4-beta-D-Xylan <=> D-xylose + 1,4-beta-D-Xylan  (intracellular)
   Genes: TFU_RS07965 [Tfu_1616]
   KEGG R01433, R06203